kegg:Carbon fixation pathways in prokaryotes in Pseudomonas putida KT2440
Subsystem of Pseudomonas putida KT2440 (brsynth/rptools), a genome-scale metabolic model of Pseudomonas putida KT2440. It holds 19 reactions and 28 genes.

reaction | equation | compartment | EC | gene rule | PMID
R1BD00C68 | H(+) + malonyl-CoA + ADP + phosphate <-> acetyl-CoA + ATP + hydrogencarbonate | cytoplasm | 6.4.1.2 | ACCA_PSEPK and ACCD_PSEPK and Q88QD5_PSEPK and Q88QD6_PSEPK | -
R3662C7FC | diphosphate + AMP + acetyl-CoA <-> CoA + acetate + ATP | cytoplasm | 6.2.1.1 | ACSA1_PSEPK or ACSA2_PSEPK | -
R3E60B554 | acetate + ATP <-> acetyl phosphate + ADP | cytoplasm | 2.7.2.1, 2.7.2.15 | - | -
REA1C9317 | CoA + acetyl phosphate <-> acetyl-CoA + phosphate | cytoplasm | 2.3.1.8 | PTA_PSEPK | -
R43732CB3_2 | CoA + acetoacetyl-CoA <-> 2 acetyl-CoA | cytoplasm | 2.3.1.9 | Q88L84_PSEPK | -
R726C5D38 | pyruvate + ATP + hydrogencarbonate -> H(+) + oxaloacetate + ADP + phosphate | cytoplasm | 6.4.1.1 | Q88C36_PSEPK | -
R29CE564 | H(+) + NADH + oxaloacetate <-> NAD(+) + (S)-malate | cytoplasm | 1.1.1.299, 1.1.1.37 | MDH_PSEPK | -
RDE884053 | (3S)-hydroxybutanoyl-CoA + NAD(+) -> H(+) + NADH + acetoacetyl-CoA | cytoplasm | 1.1.1.35 | FADB_PSEPK or Q88KS5_PSEPK | -
R43732CB3_1 | CoA + acetoacetyl-CoA -> 2 acetyl-CoA | cytoplasm | 2.3.1.9 | FADA_PSEPK or Q88KS4_PSEPK | -
RED78552D | H2O + fumarate <-> (S)-malate | cytoplasm | 4.2.1.2 | FUMC_PSEPK or Q88PA6_PSEPK or Q88PF3_PSEPK | -
R2460D271 | H2O + (2E)-butenoyl-CoA <-> (3S)-hydroxybutanoyl-CoA | cytoplasm | 4.2.1.150, 4.2.1.17, 4.2.1.55 | FADB_PSEPK or Q88KS2_PSEPK | -
R269FD9C3 | H2O + pyruvate + ATP -> 2 H(+) + AMP + phosphoenolpyruvate + phosphate | cytoplasm | 2.7.9.2 | Q88L53_PSEPK | -
RE9BEE912 | CO2 + H2O + phosphoenolpyruvate -> H(+) + oxaloacetate + phosphate | cytoplasm | 4.1.1.31 | CAPP_PSEPK | -
R96290CDA | H(+) + (6S)-10-formyltetrahydrofolate <-> H2O + 5,10-methenyltetrahydrofolate | cytoplasm | 1.5.1.15, 3.5.4.9 | FOLD1_PSEPK or FOLD2_PSEPK | -
R543D9FD7 | (6R)-5,10-methylenetetrahydrofolate + NADP(+) <-> 5,10-methenyltetrahydrofolate + NADPH | cytoplasm | 1.5.1.5 | FOLD1_PSEPK or FOLD2_PSEPK | -
RA3DDFF9E | CoA + succinate + ATP <-> ADP + phosphate + succinyl-CoA | cytoplasm | 6.2.1.5 | Q88FB3_PSEPK and SUCC_PSEPK | -
RA43CA1FF | CO2 + 2-oxoglutarate + NADPH <-> NADP(+) + isocitrate | cytoplasm | 1.1.1.42 | Q88FS1_PSEPK or Q88FS2_PSEPK | -
R79C39036 | H2O + cis-aconitate <-> isocitrate | cytoplasm | 4.2.1.3 | Q88KF1_PSEPK or Q88L24_PSEPK | -
RCB2584A5 | citrate <-> H2O + cis-aconitate | cytoplasm | 4.2.1.3 | Q88KF1_PSEPK or Q88L24_PSEPK | -